AGORA2 Klebsiella pneumoniae 646 1568: Tyrosine metabolism
Organism: Klebsiella pneumoniae 646 1568
22 reactions and 54 genes.
Reactions are grouped by the subsystem they have in other AGORA2 strains.

1. 3, 4-Dihydroxyphenylethyleneglycol:NAD+ Oxidoreductase, EC 1.1.1.1
   3,4-Dihydroxymandelaldehyde + H+ + NADH ⇌ 3,4-Dihydroxyphenylethyleneglycol + NAD+  (cytoplasm)
   Genes: J054_RS18205 or WP_004151427.1 or WP_004151164.1 or J054_RS00070 or WP_002904422.1 or J054_RS0126255 or WP_002901714.1 or WP_002886990.1 or J054_RS06875 or WP_004151585.1 or J054_RS18480 or WP_002901258.1 or J054_RS22515 or J054_RS22195
   Rhea 31150; KEGG R04880; MetaNetX MNXR94833

2. 3-Hydroxyphenylacetate,NADH:oxygen oxidoreductase (3-hydroxylating), EC 1.14.13.3
   3-Hydroxyphenylacetate + H+ + NADH + O2 → (3,4-dihydroxyphenyl)acetate + H2O + NAD+  (cytoplasm)
   Genes: J054_RS17375 or WP_002887467.1
   MetaNetX MNXR15304

3. 3,4-dihydroxyphenylacetate 2,3-dioxygenase, EC 1.13.11.15
   (3,4-dihydroxyphenyl)acetate + O2 → 5-Carboxymethyl-2-hydroxymuconate semialdehyde + H+  (cytoplasm)
   Genes: J054_RS17405 or WP_002887492.1 or WP_002887492.1 or J054_RS17405
   MetaNetX MNXR56777

4. 4 carboxy 2 hydroxymuconate 6 semialdehyde dehydrogenase, EC 1.1.1.312
   5-Carboxymethyl-2-hydroxymuconate semialdehyde + H2O + NAD+ → 5-Carboxymethyl-2-hydroxymuconate + 2 H+ + NADH  (cytoplasm)
   Genes: WP_002887494.1 or J054_RS17410
   MetaNetX MNXR56603

5. 5 carboxymethyl 2 hydroxymuconate delta isomerase, EC 5.3.3.10
   5-Carboxymethyl-2-hydroxymuconate ⇌ 5-Carboxy-2-oxohept-3-enedioate  (cytoplasm)
   Genes: J054_RS17400
   MetaNetX MNXR81415

6. 5 carboxy 2 oxohept 3 enedioate decarboxylation, EC 4.1.1.68
   5-Carboxy-2-oxohept-3-enedioate + H+ → 2-Hydroxyhepta-2-4-dienedioate + CO2  (cytoplasm)
   Genes: J054_RS17420 or J054_RS17415
   MetaNetX MNXR85217

7. 2-hydroxyhepta-2,4-diene-1,7-dioate isomerase, EC 4.1.1.68
   2-Hydroxyhepta-2-4-dienedioate ⇌ 2-Oxohept-3-ene-1,7-dioate  (cytoplasm)
   Genes: WP_002887500.1 or J054_RS17420 or J054_RS17415 or WP_002887498.1
   MetaNetX MNXR85184

8. 2-oxo-hept-3-ene-1,7-dioate hydratase, EC 4.2.1.-
   2-Oxohept-3-ene-1,7-dioate + H2O → 2,4-Dihydroxyhept-2-enedioate  (cytoplasm)
   Genes: WP_002887487.1 or J054_RS17395
   MetaNetX MNXR83522

9. 2,4-dihydroxyhept-2-ene-1,7-dioic acid aldolase, EC 4.1.2.52
   2,4-Dihydroxyhept-2-enedioate → Pyruvate + Succinic semialdehyde  (cytoplasm)
   Genes: J054_RS17390
   MetaNetX MNXR59271

10. Dopachrome Tautomerase, EC 5.3.3.12
   L-dopachromate ⇌ 5,6-dihydroxyindole-2-carboxylate  (cytoplasm)
   Genes: J054_RS06740
   MetaNetX MNXR97199

11. Arogenate dehydrogenase (NAD+), EC 1.3.1.43
   L-Arogenate + NAD+ ⇌ CO2 + NADH + L-tyrosine  (cytoplasm)
   Genes: 1304924.3.3382_10_23.peg
   MetaNetX MNXR7251

12. 2-iminoacetate synthase
   S-Adenosyl-L-methionine + NADPH + L-tyrosine ⇌ 5-Deoxyadenosine + H+ + Iminoglycine + L-methionine + NADP+ + p-Cresol  (cytoplasm)
   Genes: 1304924.3.926.peg

13. Tyrosine Transaminase, EC 2.6.1.1, 2.6.1.5, 2.6.1.57, 2.6.1.9
   2-Oxoglutarate + L-tyrosine ⇌ 3-(4-hydroxyphenyl)pyruvate + L-glutamate  (cytoplasm)
   Genes: 1304924.3.1038_21.peg or 1304924.3.1039_21.peg or 1304924.3.1330_21.peg or 1304924.3.1348_21.peg or 1304924.3.2132_16.peg or 1304924.3.2136_21.peg or 1304924.3.2570_20.peg or 1304924.3.3444_21.peg or 1304924.3.348_21.peg or 1304924.3.4690_16.peg or 1304924.3.5138_21.peg
   KEGG R00734; MetaNetX MNXR105000

14. 4-Hydroxyphenylpyruvate:Oxygen Oxidoreductase, EC 1.13.11.27
   3-(4-hydroxyphenyl)pyruvate + O2 → CO2 + homogentisate  (cytoplasm)
   Genes: WP_004151843.1 or J054_RS01465 or WP_004151843.1 or J054_RS01465
   Rhea 16192; KEGG R02521; MetaNetX MNXR94843

15. 4-Hydroxyphenylpyruvate:oxygen oxidoreductase (decarboxylating)
   2 3-(4-hydroxyphenyl)pyruvate + O2 → 2 4-hydroxyphenylacetate + 2 CO2  (cytoplasm)
   Genes: WP_002896406.1

16. 4-hydroxyphenylacetate,nadh[c]:oxygen oxidoreductase (3-hydroxylating), EC 1.14.13.3
   4-hydroxyphenylacetate + H+ + NADH + O2 → (3,4-dihydroxyphenyl)acetate + H2O + NAD+  (cytoplasm)
   Genes: J054_RS17375 or WP_002887467.1
   MetaNetX MNXR72011

17. 3-Maleylpyruvate cis-trans-isomerase
   Maleylpyruvate ⇌ 3-Fumarylpyruvate  (cytoplasm)
   Genes: WP_002920140.1 or WP_002891856.1

18. prephenate dehydrogenase, EC 1.3.1.12
   NAD+ + Prephenate → 3-(4-hydroxyphenyl)pyruvate + CO2 + NADH  (cytoplasm)
   Genes: 1304924.3.3382_10_23.peg
   MetaNetX MNXR4402

19. PrephenateNADP+ oxidoreductase(decarboxylating), EC 1.3.1.13
   NADP+ + Prephenate → 3-(4-hydroxyphenyl)pyruvate + CO2 + NADPH  (cytoplasm)
   Genes: J054_RS09220
   MetaNetX MNXR4403

20. ATP:[protein]-L-tyrosine O-phosphotransferase (receptor-type)
   ATP + H+ + Protein tyrosine ⇌ Protein Tyrosine Phosphate + ADP  (cytoplasm)
   Genes: WP_002888340.1 or WP_002906026.1 or WP_004141189.1 or WP_002917727.1

21. Catechol O-Methyltransferase, EC 2.1.1.6
   S-Adenosyl-L-methionine + Tyramine → N-methyltyraminium + S-Adenosyl-L-homocysteine + H+  (cytoplasm)
   Genes: J054_RS07975
   MetaNetX MNXR7608

22. Tyramine:Oxygen Oxidoreductase (Deaminating) (Flavin-Containing) (Cytosol), EC 1.4.3.21, 1.4.3.4, 1.4.9.2, 1.4.99.4
   H2O + O2 + Tyramine → (4-hydroxyphenyl)acetaldehyde + Hydrogen peroxide + Ammonium  (cytoplasm)
   Genes: J054_RS15565
   KEGG R02382; MetaNetX MNXR104996